One subsystem of Path2Models BMID000000141802, a genome-scale metabolic model of Yersinia pestis KIM10+: 3 reactions and 3 genes.
The model assigns no subsystems; reactions are grouped by the KEGG pathway of their KEGG reaction, so a group may be only a fragment of its pathway. Arrows are two-way because the pipeline did not curate directions.

- H(+) + beta-D-glucose 6-phosphate(2-) + ADP ⇌ ATP + D-glucopyranose in the intracellular. ATP:D-glucose 6-phosphotransferase (EC 2.7.1.1, 2.7.1.2), encoded by y1505.
- 2 H(+) + flavin mononucleotide + NADPH ⇌ FMNH2 + NADP(+) in the intracellular. FMNH2:NADP+ oxidoreductase (EC 1.5.1.-, 1.5.1.29, 1.5.1.38, 1.5.1.39), encoded by y0246 or y0462.
- 2 H(+) + NADH(2-) + flavin mononucleotide ⇌ FMNH2 + NAD(+) in the intracellular. FMNH2:NAD+ oxidoreductase (EC 1.5.1.-, 1.5.1.29, 1.5.1.39, 1.5.1.41, 1.5.1.42), encoded by y0462 or y0246.

Genes: y1505, y0246, y0462

Subsystem: Butirosin and neomycin biosynthesis